L-cysteine degradation III in Diaphorobacter nitroreducens
Subsystem of Diaphorobacter-nitroreducens (paromita98/RECONSTRUCTION-OF-GENOME-SCALE-METABOLIC-MODEL), a genome-scale metabolic model of Diaphorobacter nitroreducens. It holds 3 reactions and 1 gene.

1. L-Cysteine:2-oxoglutarate aminotransferase, EC 2.6.1.1
   2-Oxoglutarate + L-Cysteine <-> L-Glutamate + Mercaptopyruvate  (cytosol)
   Genes: NZ_CP016278_1_1313498_1314667

2. 3-mercaptopyruvate:cyanide sulfurtransferase, EC 2.8.1.2
   Mercaptopyruvate + HCN <-> H+ + Pyruvate + Thiocyanate  (cytosol)

3. Mercaptoethanol:cyanide sulfurtransferase, EC 2.8.1.2
   HCN + Thioglycol <-> H+ + Ethanol + Thiocyanate  (cytosol)